Path2Models BMID000000141804: Lysine biosynthesis
Organism: Sulfurimonas autotrophica (strain ATCC BAA-671 / DSM 16294 / JCM 11897 / OK10)
15 reactions and 21 genes.
The model assigns no subsystems; reactions are grouped by the KEGG pathway of their KEGG reaction, so a group may be only a fragment of its pathway. Arrows are two-way because the pipeline did not curate directions.

1. ATP:L-aspartate 4-phosphotransferase (MNXR861_i), EC 2.7.2.4
   ATP + L-aspartate(1-) <-> 4-phosphonato-L-aspartic acid(2-) + ADP  (intracellular)
   Genes: Saut_1702 or MetaCyc_GH0V_1742_MONOMER

2. L-Aspartate-4-semialdehyde:NADP+ oxidoreductase (phosphorylating) (MNXR832_i), EC 1.2.1.11
   H(+) + 4-phosphonato-L-aspartic acid(2-) + NADPH <-> L-aspartate 4-semialdehyde + NADP(+) + phosphate  (intracellular)
   Genes: Saut_0664 or MetaCyc_GH0V_681_MONOMER

3. L-Homoserine:NAD+ oxidoreductase (MNXR3044_i), EC 1.1.1.3
   H(+) + NADH(2-) + L-aspartate 4-semialdehyde <-> L-homoserine zwitterion + NAD(+)  (intracellular)
   Genes: Saut_1911

4. L-homoserine:NADP+ oxidoreductase (MNXR3045_i), EC 1.1.1.3
   H(+) + L-aspartate 4-semialdehyde + NADPH <-> L-homoserine zwitterion + NADP(+)  (intracellular)
   Genes: Saut_1911 or MetaCyc_GH0V_1959_MONOMER

5. 2,3,4,5-Tetrahydrodipicolinate:NADP+ oxidoreductase (MNXR1556_i), EC 1.3.1.26
   H(+) + NADPH + (S)-2,3-dihydrodipicolinate <-> (S)-2,3,4,5-tetrahydrodipicolinate(2-) + NADP(+)  (intracellular)
   Genes: Saut_1819

6. 2,3,4,5-Tetrahydrodipicolinate:NAD+ oxidoreductase (MNXR15595_i), EC 1.3.1.26
   H(+) + NADH(2-) + (S)-2,3-dihydrodipicolinate <-> (S)-2,3,4,5-tetrahydrodipicolinate(2-) + NAD(+)  (intracellular)
   Genes: Saut_1819

7. Succinyl-CoA:2,3,4,5-tetrahydropyridine-2,6-dicarboxylate N-succinyltransferase (MNXR5036_i), EC 2.3.1.117
   H2O + (S)-2,3,4,5-tetrahydrodipicolinate(2-) + succinyl-CoA(5-) <-> CoA + L-2-succinylamino-6-oxoheptanedioate(3-)  (intracellular)
   Genes: Saut_1204

8. N-Succinyl-L-2,6-diaminoheptanedioate:2-oxoglutarate amino-transferase (MNXR32377_i), EC 2.6.1.17
   L-2-succinylamino-6-oxoheptanedioate(3-) + L-glutamate <-> N-(3-carboxylatopropionyl)-LL-2,6-diaminopimelate(2-) + 2-oxoglutarate  (intracellular)
   Genes: MetaCyc_GH0V_1405_MONOMER

9. N-Succinyl-LL-2,6-diaminoheptanedioate amidohydrolase (MNXR4792_i), EC 3.5.1.18
   succinate(2-) + (2S,6S)-2,6-diaminopimelic acid dizwitterion <-> N-(3-carboxylatopropionyl)-LL-2,6-diaminopimelate(2-) + H2O  (intracellular)
   Genes: Saut_0752 or MetaCyc_GH0V_775_MONOMER

10. R04336 (MNXR15641_i), EC 3.5.99.-
   H(+) + H2O + (S)-2,3,4,5-tetrahydrodipicolinate(2-) <-> (S)-2-amino-6-oxopimelate  (intracellular)

11. L-aspartate-4-semialdehyde hydro-lyase [adding pyruvate and cyclizing; (2S,4S)-4-hydroxy-2,3,4,5-tetrahydrodipicolinate-forming] (MNXR61396_i), EC 4.3.3.-, 4.3.3.7
   pyruvate + L-aspartate 4-semialdehyde <-> H(+) + H2O + (4S)-4-hydroxy-2,3,4,5-tetrahydro-(2S)-dipicolinate  (intracellular)
   Genes: Saut_0923 or MetaCyc_GH0V_953_MONOMER

12. UDP-N-acetylmuramoyl-L-alanyl-D-glutamyl-meso-2,6-diaminoheptanedioate:D-alanyl-D-alanine ligase(ADP-forming) (MNXR5251_i), EC 6.3.2.10, 6.3.2.15
   H(+) + UDP-N-acetylmuramoyl-L-alanyl-D-glutamyl-6-carboxy-L-lysyl-D-alanyl-D-alanine + ADP + phosphate <-> UDP-N-acetylmuramoyl-L-alanyl-D-gamma-glutamyl-meso-2,6-diaminoheptanedioate(4-) + ATP + D-alanyl-D-alanine  (intracellular)
   Genes: Saut_0944 or MetaCyc_GH0V_974_MONOMER

13. UDP-N-acetylmuramoyl-L-alanyl-D-glutamate:(L)-meso-2,6-diaminoheptanedioate gamma-ligase (ADP-forming) (MNXR5186_i), EC 6.3.2.13
   H(+) + UDP-N-acetylmuramoyl-L-alanyl-D-gamma-glutamyl-meso-2,6-diaminoheptanedioate(4-) + ADP + phosphate <-> ATP + meso-2,6-diaminopimelic acid dizwitterion + UDP-N-acetylmuramoyl-L-alanyl-D-glutamate(4-)  (intracellular)
   Genes: Saut_0297 or MetaCyc_GH0V_303_MONOMER

14. LL-2,6-Diaminoheptanedioate 2-epimerase (MNXR1432_i), EC 5.1.1.7
   (2S,6S)-2,6-diaminopimelic acid dizwitterion <-> meso-2,6-diaminopimelic acid dizwitterion  (intracellular)
   Genes: Saut_2124 or MetaCyc_GH0V_2176_MONOMER

15. meso-2,6-diaminoheptanedioate carboxy-lyase (L-lysine-forming) (MNXR1430_i), EC 4.1.1.20
   H(+) + meso-2,6-diaminopimelic acid dizwitterion <-> CO(2) + L-lysinium(1+)  (intracellular)
   Genes: Saut_1651 or MetaCyc_GH0V_1691_MONOMER